Lipopolysaccharide biosynthesis in Escherichia coli P0305260 3
Subsystem of AGORA2 Escherichia coli P0305260 3, a genome-scale metabolic model of Escherichia coli P0305260 3, version 2.01. It holds 30 reactions and 20 genes.

1. 3-deoxy-D-manno-octulosonic-acid 8-phosphate synthease, reversible (KDOPSr), EC 2.5.1.55
   D-Arabinose 5-phosphate + Water + Phosphoenolpyruvate ⇌ 3-Deoxy-D-manno-octulosonate 8-phosphate + hydrogenphosphate  (cytosol)
   Genes: ECP03052603_RS06625

2. 3-deoxy-manno-octulosonate-8-phosphatase (KDOPP), EC 3.1.3.45
   Water + 3-Deoxy-D-manno-octulosonate 8-phosphate → 3-Deoxy-D-manno-2-octulosonate + hydrogenphosphate  (cytosol)
   Genes: ECP03052603_RS17405

3. 3-deoxy-manno-octulosonate cytidylyltransferase (KDOCT2), EC 2.7.7.38
   CTP + 3-Deoxy-D-manno-2-octulosonate → CMP-3-deoxy-D-manno-octulosonate + Diphosphate  (cytosol)
   Genes: ECP03052603_RS05180

4. 3-deoxy-D-manno-octulosonic acid transferase (CDOSKT), EC 2.4.99.13
   CMP-3-deoxy-D-manno-octulosonate + KDO-lipid IV(A) ⇌ CMP + proton + KDO(2)-lipid IV(A)  (cytosol)

5. Endotoxin Synthesis (lauroyl transferase) (EDTXS1), EC 2.3.1.-
   Dodecanoyl-ACP (n-C12:0ACP) + KDO(2)-lipid IV(A) → acyl carrier protein + KDO(2)-lipid IV(A) with laurate  (cytosol)
   Genes: ECP03052603_RS10195 or ECP03052603_RS05905 or ECP03052603_RS13145

6. Endotoxin Synthesis (myristoyl transferase) (EDTXS2), EC 2.3.1.-
   KDO(2)-lipid IV(A) with laurate + Myristoyl-ACP (n-C14:0ACP) → acyl carrier protein + KDO(2)-lipid (A)  (cytosol)

7. heptosyltransferase I (LPS core synthesis) (HEPT1), EC 2.4.1.-
   ADP-L-glycero-D-manno-heptose + KDO(2)-lipid (A) → ADP + proton + heptosyl-kdo2-lipidA  (cytosol)
   Genes: ECP03052603_RS19550

8. heptosyltransferase II (LPS core synthesis) (HEPT2), EC 2.4.1.-
   ADP-L-glycero-D-manno-heptose + heptosyl-kdo2-lipidA → ADP + proton + heptosyl-heptosyl-kdo2-lipidA  (cytosol)
   Genes: ECP03052603_RS19545

9. LPS heptose kinase I (LPS core synthesis) (HEPK1), EC 2.7.1.166
   ATP + heptosyl-heptosyl-kdo2-lipidA → ADP + proton + phospho-heptosyl-heptosyl-kdo2-lipidA  (cytosol)
   Genes: ECP03052603_RS19585

10. heptosyltransferase III (LPS core synthesis) (HEPT3), EC 2.4.1.-
   ADP-L-glycero-D-manno-heptose + phospho-heptosyl-heptosyl-kdo2-lipidA → ADP + proton + heptosyl-phospho-heptosyl-heptosyl-kdo2-lipidA  (cytosol)
   Genes: ECP03052603_RS19595

11. LPS heptose kinase II (LPS core synthesis) (HEPK2), EC 2.7.1.167
   ATP + heptosyl-phospho-heptosyl-heptosyl-kdo2-lipidA → ADP + proton + phospho-heptosyl-phospho-heptosyl-heptosyl-kdo2-lipidA  (cytosol)
   Genes: ECP03052603_RS19570

12. 3-deoxy-D-manno-octulosonic acid transferase III (LPS core biosynthesis) (MOAT3C), EC 2.4.99.12
   CMP-3-deoxy-D-manno-octulosonate + phospho-heptosyl-phospho-heptosyl-heptosyl-kdo2-lipidA → CMP + proton + kdo-phospho-heptosyl-phospho-heptosyl-heptosyl-kdo2-lipidA  (cytosol)

13. rhamnosyltransferase I (LPS core biosynthesis) (RHAT1), EC 2.4.1.-
   dTDP-L-rhamnose + kdo-phospho-heptosyl-phospho-heptosyl-heptosyl-kdo2-lipidA → dTDP + proton + inner core oligosaccharide lipid A (E coli)  (cytosol)

14. glucosyltransferase I (LPS core synthesis) (GLCTR1), EC 2.4.1.-
   inner core oligosaccharide lipid A (E coli) + UDPglucose → glucosyl-inner core oligosaccharide lipid A + proton + UDP  (cytosol)
   Genes: ECP03052603_RS19590

15. galactosyltransferase I (LPS core synthesis) (GALT1), EC 2.4.1.-
   glucosyl-inner core oligosaccharide lipid A + UDPglucose → galactosyl-glucosyl-inner core oligosaccharide lipid A + proton + UDP  (cytosol)

16. glucosyltransferase II (LPS core synthesis) (GLCTR2), EC 2.4.1.-
   galactosyl-glucosyl-inner core oligosaccharide lipid A + UDPglucose → glucosyl-galactosyl-glucosyl-inner core oligosaccharide lipid A + proton + UDP  (cytosol)

17. glucosyltransferase III (LPS core synthesis) (GLCTR3), EC 2.4.1.-
   glucosyl-galactosyl-glucosyl-inner core oligosaccharide lipid A + UDPglucose → glucosyl-glucosyl-galactosyl-glucosyl-inner core oligosaccharide lipid A + proton + UDP  (cytosol)
   Genes: ECP03052603_RS19565

18. heptosyltransferase IV (LPS core synthesis) (HEPT4), EC 2.4.1.56
   ADP-L-glycero-D-manno-heptose + glucosyl-glucosyl-galactosyl-glucosyl-inner core oligosaccharide lipid A → ADP + core oligosaccharide lipid A + proton  (cytosol)

19. 3-deoxy-D-manno-octulosonic acid transferase (MOAT), EC 2.4.99.12
   CMP-3-deoxy-D-manno-octulosonate + 2,3,23-Tetrakis(beta-hydroxymyristoyl)-D-glucosaminyl-1,6-beta-D-glucosamine 1,4-bisphosphate → CMP + proton + KDO-lipid IV(A)  (cytosol)

20. sedoheptulose 7-phosphate isomerase (reversible) (S7PIr), EC 5.3.1.-
   Sedoheptulose 7-phosphate ⇌ D-Glycero-D-manno-heptose 7-phosphate  (cytosol)

21. D-glycero-D-manno-heptose 7-phosphate kinase (GMHEPK), EC 2.7.1.167, 2.7.7.70
   ATP + D-Glycero-D-manno-heptose 7-phosphate → ADP + D-Glycero-D-manno-heptose 1,7-bisphosphate + proton  (cytosol)

22. D-glycero-D-manno-heptose 1,7-bisphosphate phosphatase (GMHEPPA), EC 3.1.3.82, 3.1.3.83
   D-Glycero-D-manno-heptose 1,7-bisphosphate + Water → D-Glycero-D-manno-heptose 1-phosphate + hydrogenphosphate  (cytosol)
   Genes: ECP03052603_RS00950

23. D-glycero-D-manno-hepose 1-phosphate adenyltransferase (GMHEPAT), EC 2.7.1.167, 2.7.7.70
   ATP + D-Glycero-D-manno-heptose 1-phosphate + proton → ADP-D-glycero-D-manno-heptose + Diphosphate  (cytosol)

24. ADP-D-glycero-D-manno-heptose epimerase (AGMHE), EC 5.1.3.20
   ADP-D-glycero-D-manno-heptose → ADP-L-glycero-D-manno-heptose  (cytosol)
   Genes: ECP03052603_RS19540

25. dTDP-4-dehydrorhamnose reductase, reversible (TDPDRRr), EC 1.1.1.133
   dTDP-4-dehydro-6-deoxy-L-mannose(2-) + proton + Nicotinamide adenine dinucleotide phosphate - reduced ⇌ dTDP-L-rhamnose + Nicotinamide adenine dinucleotide phosphate  (cytosol)

26. UDP-3-O-acetylglucosamine deacetylase (UHGADA), EC 3.5.1.108
   Water + UDP-3-O-(3-hydroxytetradecanoyl)-N-acetylglucosamine → Acetate + UDP-3-O-(3-hydroxytetradecanoyl)-D-glucosamine  (cytosol)
   Genes: ECP03052603_RS00425

27. UDP-3-O-(3-hydroxymyristoyl)glucosamine acyltransferase (U23GAAT), EC 2.3.1.191
   (R)-3-Hydroxytetradecanoyl-[acyl-carrier protein] + UDP-3-O-(3-hydroxytetradecanoyl)-D-glucosamine → acyl carrier protein + proton + UDP-2,3-bis(3-hydroxytetradecanoyl)glucosamine  (cytosol)
   Genes: ECP03052603_RS00840

28. Lipid A disaccaride synthase (LPADSS), EC 2.4.1.182
   2,3-Bis(3-hydroxytetradecanoyl)-beta-D-glucosaminyl 1-phosphate + UDP-2,3-bis(3-hydroxytetradecanoyl)glucosamine → proton + Lipid A Disaccharide + UDP  (cytosol)
   Genes: ECP03052603_RS00855

29. Tetraacyldisaccharide 4kinase (TDSK), EC 2.7.1.130
   ATP + Lipid A Disaccharide → ADP + proton + 2,3,23-Tetrakis(beta-hydroxymyristoyl)-D-glucosaminyl-1,6-beta-D-glucosamine 1,4-bisphosphate  (cytosol)
   Genes: ECP03052603_RS05165

30. UDP-sugar hydrolase (USHD), EC 3.6.1.45
   Water + UDP-2,3-bis(3-hydroxytetradecanoyl)glucosamine → 2 proton + 2,3-Bis(3-hydroxytetradecanoyl)-beta-D-glucosaminyl 1-phosphate + UMP  (cytosol)
   Genes: ECP03052603_RS03045